# Teichoic acid biosynthesis - Acinetobacter baumannii TCDC-AB0715
KEGG pathway abd00552
Organism: Acinetobacter baumannii TCDC-AB0715 (Prokaryotes > Bacteria > other Gammaproteobacteria > Acinetobacter)
Genes are placed on KEGG's reference pathway by orthology. The organism may not use every step.
Class: Metabolism > Glycan biosynthesis and metabolism

[Reactions]
* di-trans,poly-cis-Undecaprenyl diphosphate => di-trans,poly-cis-Undecaprenyl phosphate. di-trans,poly-cis-Undecaprenyl diphosphate + H2O <=> di-trans,poly-cis-Undecaprenyl phosphate + Orthophosphate (R05627, EC 3.6.1.27). Catalysed by undecaprenyl-diphosphatase: ABTW07_3239; undecaprenyl-diphosphatase: ABTW07_0535, ABTW07_0028.
